A KEGG organism pathway
Organism: Bacillus thuringiensis Bt407 (Prokaryotes > Bacteria > Bacilli > Bacillus)
Projected from a reference pathway through KEGG orthologs, so not all of it need apply to this organism.

Reaction sequence 1 (genes listed for only part of it):
1. L-Leucine <=> 4-Methyl-2-oxopentanoate. L-Leucine + 2-Oxoglutarate <=> 4-Methyl-2-oxopentanoate + L-Glutamate (R01090, EC 2.6.1.42). Catalysed by branched-chain amino acid aminotransferase: ilvE1 (BTB_c14380), ilvE2 (BTB_c18270).
2. 4-Methyl-2-oxopentanoate + Enzyme N6-(lipoyl)lysine => [Dihydrolipoyllysine-residue (2-methylpropanoyl)transferase] S-(3-methylbutanoyl)dihydrolipoyllysine. 4-Methyl-2-oxopentanoate + Thiamin diphosphate <=> 3-Methyl-1-hydroxybutyl-ThPP + CO2 (R07601, EC 1.2.4.4). Catalysed by 2-oxoisovalerate dehydrogenase E1 component subunit alpha: bfmBAA (BTB_c43030); 2-oxoisovalerate dehydrogenase E1 component subunit beta: bfmBAB (BTB_c43020). Then: 3-Methyl-1-hydroxybutyl-ThPP + Enzyme N6-(lipoyl)lysine <=> [Dihydrolipoyllysine-residue (2-methylpropanoyl)transferase] S-(3-methylbutanoyl)dihydrolipoyllysine + Thiamin diphosphate (R07602, EC 1.2.4.4). Catalysed by 2-oxoisovalerate dehydrogenase E1 component subunit alpha: bfmBAA; 2-oxoisovalerate dehydrogenase E1 component subunit beta: bfmBAB.
3. [Dihydrolipoyllysine-residue (2-methylpropanoyl)transferase] S-(3-methylbutanoyl)dihydrolipoyllysine => 3-Methylbutanoyl-CoA + Enzyme N6-(dihydrolipoyl)lysine. 3-Methylbutanoyl-CoA + Enzyme N6-(dihydrolipoyl)lysine <=> CoA + [Dihydrolipoyllysine-residue (2-methylpropanoyl)transferase] S-(3-methylbutanoyl)dihydrolipoyllysine (R04097, EC 2.3.1.168). Catalysed by 2-oxoisovalerate dehydrogenase E2 component (dihydrolipoyl transacylase): bfmBB (BTB_c43010).
4. Enzyme N6-(dihydrolipoyl)lysine => Enzyme N6-(lipoyl)lysine. Enzyme N6-(dihydrolipoyl)lysine + NAD+ <=> Enzyme N6-(lipoyl)lysine + NADH + H+ (R07618, EC 1.8.1.4). Catalysed by dihydrolipoyl dehydrogenase: acoL (BTB_c28900), pdhD (BTB_c41030), bfmBC (BTB_c43040).
5. From the product of step 3: 3-Methylbutanoyl-CoA => 3-Methylcrotonyl-CoA. Reaction R04095. No gene is listed for this step.
6. 3-Methylcrotonyl-CoA => 3-Methylglutaconyl-CoA. Reaction R04138. No gene is listed for this step.
7. 3-Methylglutaconyl-CoA <=> (S)-3-Hydroxy-3-methylglutaryl-CoA. Reaction R02085. No gene is listed for this step.
8. (S)-3-Hydroxy-3-methylglutaryl-CoA => Acetoacetate. (S)-3-Hydroxy-3-methylglutaryl-CoA <=> Acetyl-CoA + Acetoacetate (R01360, EC 4.1.3.4). Catalysed by hydroxymethylglutaryl-CoA lyase: yngG (BTB_c25890).

Further reactions:
- (S)-Methylmalonyl-CoA <=> (R)-Methylmalonyl-CoA. (R)-Methylmalonyl-CoA <=> (S)-Methylmalonyl-CoA (R02765, EC 5.1.99.1). Catalysed by methylmalonyl-CoA/ethylmalonyl-CoA epimerase: BTB_c18910.
- L-Leucine <=> 4-Methyl-2-oxopentanoate. L-Leucine + H2O + NAD+ <=> 4-Methyl-2-oxopentanoate + Ammonia + NADH + H+ (R01088, EC 1.4.1.9). Catalysed by leucine dehydrogenase: ldh1 (BTB_c43060).
- 3-Methyl-2-oxobutanoic acid + Thiamin diphosphate => 2-Methyl-1-hydroxypropyl-ThPP. 3-Methyl-2-oxobutanoic acid + Thiamin diphosphate <=> 2-Methyl-1-hydroxypropyl-ThPP + CO2 (R07599, EC 1.2.4.4). Catalysed by 2-oxoisovalerate dehydrogenase E1 component subunit alpha: bfmBAA; 2-oxoisovalerate dehydrogenase E1 component subunit beta: bfmBAB.
- 2-Methyl-1-hydroxypropyl-ThPP + Enzyme N6-(lipoyl)lysine <=> [Dihydrolipoyllysine-residue (2-methylpropanoyl)transferase] S-(2-methylpropanoyl)dihydrolipoyllysine + Thiamin diphosphate (R07600, EC 1.2.4.4). Catalysed by 2-oxoisovalerate dehydrogenase E1 component subunit alpha: bfmBAA; 2-oxoisovalerate dehydrogenase E1 component subunit beta: bfmBAB.
- (S)-3-Methyl-2-oxopentanoic acid + Thiamin diphosphate => 2-Methyl-1-hydroxybutyl-ThPP. (S)-3-Methyl-2-oxopentanoic acid + Thiamin diphosphate <=> 2-Methyl-1-hydroxybutyl-ThPP + CO2 (R07603, EC 1.2.4.4). Catalysed by 2-oxoisovalerate dehydrogenase E1 component subunit alpha: bfmBAA; 2-oxoisovalerate dehydrogenase E1 component subunit beta: bfmBAB.
- Enzyme N6-(lipoyl)lysine + 2-Methyl-1-hydroxybutyl-ThPP => [Dihydrolipoyllysine-residue (2-methylpropanoyl)transferase] S-(2-methylbutanoyl)dihydrolipoyllysine + Thiamin diphosphate. 2-Methyl-1-hydroxybutyl-ThPP + Enzyme N6-(lipoyl)lysine <=> [Dihydrolipoyllysine-residue (2-methylpropanoyl)transferase] S-(2-methylbutanoyl)dihydrolipoyllysine + Thiamin diphosphate (R07604, EC 1.2.4.4). Catalysed by 2-oxoisovalerate dehydrogenase E1 component subunit alpha: bfmBAA; 2-oxoisovalerate dehydrogenase E1 component subunit beta: bfmBAB.
- [Dihydrolipoyllysine-residue (2-methylpropanoyl)transferase] S-(2-methylbutanoyl)dihydrolipoyllysine => (S)-2-Methylbutanoyl-CoA + Enzyme N6-(dihydrolipoyl)lysine. (S)-2-Methylbutanoyl-CoA + Enzyme N6-(dihydrolipoyl)lysine <=> CoA + [Dihydrolipoyllysine-residue (2-methylpropanoyl)transferase] S-(2-methylbutanoyl)dihydrolipoyllysine (R03174, EC 2.3.1.168). Catalysed by 2-oxoisovalerate dehydrogenase E2 component (dihydrolipoyl transacylase): bfmBB.
- (S)-2-Methylbutanoyl-CoA => 2-Methylbut-2-enoyl-CoA. (S)-2-Methylbutanoyl-CoA + Acceptor <=> 2-Methylbut-2-enoyl-CoA + Reduced acceptor (R03172, EC 1.3.8.1). Catalysed by butyryl-CoA dehydrogenase: acdA (BTB_c55430).
- 2-Methylacetoacetyl-CoA => Propanoyl-CoA + Acetyl-CoA. Propanoyl-CoA + Acetyl-CoA <=> CoA + 2-Methylacetoacetyl-CoA (R00927, EC 2.3.1.16). Catalysed by acetyl-CoA acyltransferase: fadA (BTB_c52310).
- Acetyl-CoA <=> Acetoacetyl-CoA. 2 Acetyl-CoA <=> CoA + Acetoacetyl-CoA (R00238, EC 2.3.1.16, 2.3.1.9). Catalysed by acetyl-CoA C-acetyltransferase: yhfS (BTB_c37060), thlA (BTB_c41580), mmgA (BTB_c55460); acetyl-CoA acyltransferase: fadA.
- [Dihydrolipoyllysine-residue (2-methylpropanoyl)transferase] S-(2-methylpropanoyl)dihydrolipoyllysine => 2-Methylpropanoyl-CoA + Enzyme N6-(dihydrolipoyl)lysine. 2-Methylpropanoyl-CoA + Enzyme N6-(dihydrolipoyl)lysine <=> CoA + [Dihydrolipoyllysine-residue (2-methylpropanoyl)transferase] S-(2-methylpropanoyl)dihydrolipoyllysine (R02662, EC 2.3.1.168). Catalysed by 2-oxoisovalerate dehydrogenase E2 component (dihydrolipoyl transacylase): bfmBB.
- 2-Methylpropanoyl-CoA => 2-Methylprop-2-enoyl-CoA. 2-Methylpropanoyl-CoA + Acceptor <=> 2-Methylprop-2-enoyl-CoA + Reduced acceptor (R02661, EC 1.3.8.1). Catalysed by butyryl-CoA dehydrogenase: acdA.
- (S)-3-Hydroxyisobutyrate <=> (S)-Methylmalonate semialdehyde. (S)-3-Hydroxyisobutyrate + NAD+ <=> (S)-Methylmalonate semialdehyde + NADH + H+ (R05066, EC 1.1.1.31). Catalysed by 3-hydroxyisobutyrate dehydrogenase: hgd (BTB_c23720).
- (S)-Methylmalonate semialdehyde => Methylmalonate. (S)-Methylmalonate semialdehyde + NAD+ + H2O <=> Methylmalonate + NADH + H+ (R03869, EC 1.2.1.3). Catalysed by aldehyde dehydrogenase (NAD+): ywdH (BTB_c13290), dhaS1 (BTB_c29500), dhaS2 (BTB_c36300).
- L-Valine <=> 3-Methyl-2-oxobutanoic acid. L-Valine + 2-Oxoglutarate <=> 3-Methyl-2-oxobutanoic acid + L-Glutamate (R01214, EC 2.6.1.42). Catalysed by branched-chain amino acid aminotransferase: ilvE1, ilvE2.
- L-Valine <=> 3-Methyl-2-oxobutanoic acid. L-Valine + H2O + NAD+ <=> 3-Methyl-2-oxobutanoic acid + Ammonia + NADH + H+ (R01434, EC 1.4.1.9). Catalysed by leucine dehydrogenase: ldh1.
- 2-Methyl-3-oxopropanoate => Propanoyl-CoA. 2-Methyl-3-oxopropanoate + CoA + NAD+ <=> Propanoyl-CoA + CO2 + NADH + H+ (R00922, EC 1.2.1.27). Catalysed by malonate-semialdehyde dehydrogenase (acetylating) / methylmalonate-semialdehyde dehydrogenase: iolA (BTB_c23730).
- L-Isoleucine => (S)-3-Methyl-2-oxopentanoic acid. L-Isoleucine + H2O + Oxygen <=> (S)-3-Methyl-2-oxopentanoic acid + Ammonia + Hydrogen peroxide (R02197, EC 1.4.3.2). Catalysed by L-amino-acid oxidase: yobN1 (BTB_c19930), yobN2 (BTB_c20850).
- L-Isoleucine <=> (S)-3-Methyl-2-oxopentanoic acid. L-Isoleucine + 2-Oxoglutarate <=> (S)-3-Methyl-2-oxopentanoic acid + L-Glutamate (R02199, EC 2.6.1.42). Catalysed by branched-chain amino acid aminotransferase: ilvE1, ilvE2.
- L-3-Aminoisobutanoate <=> (S)-Methylmalonate semialdehyde. L-3-Aminoisobutanoate + 2-Oxoglutarate <=> (S)-Methylmalonate semialdehyde + L-Glutamate (R04188, EC 2.6.1.22). Catalysed by 4-aminobutyrate aminotransferase / (S)-3-amino-2-methylpropionate transaminase / 5-aminovalerate transaminase: gabT (BTB_c03730).

The pathway described above: Valine, leucine and isoleucine degradation - Bacillus thuringiensis Bt407
KEGG pathway btg00280
Class: Metabolism > Amino acid metabolism
